Path2Models BMID000000142515: Aminobenzoate degradation
Organism: Hydrogenobacter thermophilus (strain DSM 6534 / IAM 12695 / TK-6)
1 reaction and 1 gene.
The model assigns no subsystems; reactions are grouped by the KEGG pathway of their KEGG reaction, so a group may be only a fragment of its pathway. Arrows are two-way because the pipeline did not curate directions.

1. Benzoyl phosphate phosphohydrolase (MNXR59251_i), EC 3.6.1.7
   H2O + Benzoyl phosphate ⇌ 2 H(+) + benzoate + phosphate  (intracellular)
   Genes: Hydth_1227
   KEGG R01421